Amino sugar and nucleotide sugar metabolism in an organism or community that the file does not name
Subsystem of bc1015 (lanl/metconsin), a genome-scale metabolic model of an organism or community that the file does not name. It holds 4 reactions and 1 gene.
The model file names no subsystems; reactions are grouped by the subsystem or pathway that their identifiers have in BiGG, VMH, KEGG or MetaCyc, so a group may be only a fragment of its pathway.

reaction | equation | compartment | EC | gene rule | PMID
N-acetylmuramate 6-phosphate hydro-lyase (N-acetyl-D-glucosamine 6-phosphate forming) | H2O + MurNAc 6-phosphate <-> H+ + D-Lactate + N-Acetyl-D-glucosamine 6-phosphate | cytosol | 4.2.1.126 | POCALOBI_00093 | -
N-Acetyl-D-glucosamine 1-phosphate 1,6-phosphomutase | N-Acetyl-D-glucosamine 6-phosphate -> N-Acetyl-D-glucosamine1-phosphate | cytosol | 5.4.2.3 | - | -
Phosphoenolpyruvate:UDP-N-acetyl-D-glucosamine 1-carboxyvinyl-transferase | UDP-N-acetylglucosamine + Phosphoenolpyruvate -> Phosphate + UDP-N-acetylglucosamine enolpyruvate | cytosol | 2.5.1.7 | - | -
UDP-N-acetylmuramate:NADP+ oxidoreductase | UDP-N-acetylglucosamine enolpyruvate + NADH + H+ -> NAD + UDP-MurNAc | cytosol | 1.3.1.98, 1.1.1.158 | - | -